TCA cycle in an organism or community that the file does not name
Subsystem of SRR9206118.asm1 (Gibbons-Lab/2021_microbiome_course_data), a genome-scale metabolic model of an organism or community that the file does not name. It holds 5 reactions and 9 genes.
The model file names no subsystems; reactions are grouped by the subsystem or pathway that their identifiers have in BiGG, VMH, KEGG or MetaCyc, so a group may be only a fragment of its pathway.

1. FRD5, EC 1.3.99.1
   Fumarate + Menaquinol 6 -> Menaquinone 6 + Succinate  (cytosol)
   MetaNetX MNXR99640

2. 2-oxoglutarate synthase (rev), EC 1.2.7.3
   2-Oxoglutarate + Coenzyme A + Oxidized ferredoxin -> H+ + CO2 + Reduced ferredoxin + Succinyl-CoA  (cytosol)
   Genes: k141_164_35 and k141_164_36
   MetaNetX MNXR102196

3. Pyruvate carboxylase, EC 6.4.1.1
   ATP + Bicarbonate + Pyruvate -> ADP + H+ + Oxaloacetate + Phosphate  (cytosol)
   Genes: k141_107_43 or k141_108_18 or k141_69_23 or k141_69_24 or (k141_108_18 and k141_69_23)
   Rhea 20844, 20845; KEGG R00344; MetaNetX MNXR102391

4. Pyruvate dehydrogenase (dihydrolipoamide dehydrogenase) reversible, EC 1.8.1.4
   Dihydrolipoamide + Nicotinamide adenine dinucleotide -> H+ + Lipoamide + Nicotinamide adenine dinucleotide - reduced  (cytosol)
   Genes: k141_158_19 or k141_18_39 or k141_66_27
   Rhea 33059, 33060; KEGG R01698; MetaNetX MNXR100066

5. Oxoglutarate dehydrogenase (lipoamide), EC 1.2.4.2
   2-Oxoglutarate + H+ + Lipoamide <-> CO2 + S Succinyldihydrolipoamide  (cytosol)
   MetaNetX MNXR95657

Genes: k141_164_35, k141_164_36, k141_107_43, k141_108_18, k141_69_23, k141_69_24, k141_158_19, k141_18_39, k141_66_27